One subsystem of bin_196 (David-Lee86/min-com-choc), a genome-scale metabolic model of an organism or community that the file does not name: 9 reactions and 15 genes.

1. 1-Deoxy-D-xylulose-5-phosphate pyruvate-lyase (carboxylating)
   H+ + pyruvate + D-glyceraldehyde 3-phosphate → 1-deoxy-D-xylulose 5-phosphate + CO2  (cytosol)
   Genes: (bin_196_contig57_2489_2755_-) or (bin_196_contig57_2901_3257_-) or (bin_196_contig57_4166_4384_-)

2. 1-Deoxy-D-xylulose-5-phosphate isomeroreductase
   1-deoxy-D-xylulose 5-phosphate + NADPH + H+ → 2-C-methyl-D-erythritol 4-phosphate + NADP+  (cytosol)
   Genes: bin_196_contig92_11062_12219_-

3. CTP: 2-C-Methyl-D-erythritol 4-phosphate cytidylyltransferase
   H+ + 2-C-methyl-D-erythritol 4-phosphate + CTP → 4-(cytidine 5'-diphospho)-2-C-methyl-D-erythritol + diphosphate  (cytosol)
   Genes: (bin_196_contig3_1846_2274_+) or (bin_196_contig3_2252_2506_+) or (bin_196_contig96_16218_16790_-)

4. ATP: 4-(Cytidine 5'-diphospho)-2-C-methyl-D-erythritol
   4-(cytidine 5'-diphospho)-2-C-methyl-D-erythritol + ATP → H+ + 2-phospho-4-(cytidine 5'-diphospho)-2-C-methyl-D-erythritol + ADP  (cytosol)
   Genes: (bin_196_contig134_4600_4785_-) or (bin_196_contig134_4839_5180_-)

5. 2-Phospho-4-(cytidine 5'-diphospho)-2-C-methyl-D-erythritol
   2-phospho-4-(cytidine 5'-diphospho)-2-C-methyl-D-erythritol → 2-C-methyl-D-erythritol-2,4-cyclodiphosphate + CMP  (cytosol)
   Genes: bin_196_contig3_2535_3014_+

6. RXN-15878
   2-C-methyl-D-erythritol-2,4-cyclodiphosphate + a reduced flavodoxin → (E)-4-hydroxy-3-methylbut-2-en-1-yl diphosphate + an oxidized flavodoxin + H2O + H+  (cytosol)
   Genes: (bin_196_contig97_6777_7301_+) or (bin_196_contig97_7467_7658_+) or (bin_196_contig97_6536_6793_+)

7. dimethyallyl diphosphate:NADP+ oxidoreductase
   (E)-4-hydroxy-3-methylbut-2-en-1-yl diphosphate + 2 a reduced ferredoxin [iron-sulfur] cluster + 2 H+ → prenyl diphosphate + 2 an oxidized ferredoxin [iron-sulfur] cluster + H2O  (cytosol)
   Genes: (bin_196_contig17_39989_40327_+) or (bin_196_contig17_40412_40867_+)

8. Isopentenyl-diphosphate delta3-delta2-isomerase
   3-methylbut-3-en-1-yl diphosphate ⇌ prenyl diphosphate  (cytosol)

9. isopentenyl-diphosphate:NAD(P)+ oxidoreductase
   (E)-4-hydroxy-3-methylbut-2-en-1-yl diphosphate + 2 a reduced ferredoxin [iron-sulfur] cluster + 2 H+ → 3-methylbut-3-en-1-yl diphosphate + 2 an oxidized ferredoxin [iron-sulfur] cluster + H2O  (cytosol)
   Genes: (bin_196_contig17_39989_40327_+) or (bin_196_contig17_40412_40867_+)

Genes: bin_196_contig97_6777_7301_+, bin_196_contig97_7467_7658_+, bin_196_contig97_6536_6793_+, bin_196_contig57_2489_2755_-, bin_196_contig57_2901_3257_-, bin_196_contig57_4166_4384_-, bin_196_contig92_11062_12219_-, bin_196_contig134_4600_4785_-, bin_196_contig134_4839_5180_-, bin_196_contig17_39989_40327_+, bin_196_contig17_40412_40867_+, bin_196_contig3_2535_3014_+, bin_196_contig3_1846_2274_+, bin_196_contig3_2252_2506_+, bin_196_contig96_16218_16790_-

Subsystem: methylerythritol phosphate pathway I